A KEGG organism pathway
Organism: Pandoraea pnomenusa 3kgm (Prokaryotes > Bacteria > Betaproteobacteria > Pandoraea)
The steps and any description are KEGG's general ones. This genome's genes are matched to them by orthology.

Reaction sequence 1 (genes listed for only part of it):
1) D-Glyceraldehyde 3-phosphate + Pyruvate <=> 1-Deoxy-D-xylulose 5-phosphate. Pyruvate + D-Glyceraldehyde 3-phosphate <=> 1-Deoxy-D-xylulose 5-phosphate + CO2 (R05636, EC 2.2.1.7). Catalysed by 1-deoxy-D-xylulose-5-phosphate synthase: U875_08010.
2) 1-Deoxy-D-xylulose 5-phosphate => 2-C-Methyl-D-erythritol 4-phosphate. 2-C-Methyl-D-erythritol 4-phosphate + NADP+ <=> 1-Deoxy-D-xylulose 5-phosphate + NADPH + H+ (R05688, EC 1.1.1.267). Catalysed by 1-deoxy-D-xylulose-5-phosphate reductoisomerase: U875_13015.
3) 2-C-Methyl-D-erythritol 4-phosphate => 4-(Cytidine 5'-diphospho)-2-C-methyl-D-erythritol. 2-C-Methyl-D-erythritol 4-phosphate + CTP <=> 4-(Cytidine 5'-diphospho)-2-C-methyl-D-erythritol + Diphosphate (R05633, EC 2.7.7.60). Catalysed by 2-C-methyl-D-erythritol 4-phosphate cytidylyltransferase: U875_10125.
4) 4-(Cytidine 5'-diphospho)-2-C-methyl-D-erythritol => 2-Phospho-4-(cytidine 5'-diphospho)-2-C-methyl-D-erythritol. 4-(Cytidine 5'-diphospho)-2-C-methyl-D-erythritol + ATP <=> 2-Phospho-4-(cytidine 5'-diphospho)-2-C-methyl-D-erythritol + ADP (R05634, EC 2.7.1.148). Catalysed by 4-diphosphocytidyl-2-C-methyl-D-erythritol kinase: ipk (U875_20960).
5) 2-Phospho-4-(cytidine 5'-diphospho)-2-C-methyl-D-erythritol => 2-C-Methyl-D-erythritol 2,4-cyclodiphosphate. 2-Phospho-4-(cytidine 5'-diphospho)-2-C-methyl-D-erythritol <=> 2-C-Methyl-D-erythritol 2,4-cyclodiphosphate + CMP (R05637, EC 4.6.1.12). Catalysed by 2-C-methyl-D-erythritol 2,4-cyclodiphosphate synthase: U875_10130.
6) 2-C-Methyl-D-erythritol 2,4-cyclodiphosphate => 1-Hydroxy-2-methyl-2-butenyl 4-diphosphate. 2-C-Methyl-D-erythritol 2,4-cyclodiphosphate + 2 Reduced ferredoxin <=> 1-Hydroxy-2-methyl-2-butenyl 4-diphosphate + H2O + 2 Oxidized ferredoxin (R08689, EC 1.17.7.1). Catalysed by (E)-4-hydroxy-3-methylbut-2-enyl-diphosphate synthase: ispG (U875_14485). Alternatively: 1-Hydroxy-2-methyl-2-butenyl 4-diphosphate + H2O + Oxidized flavodoxin <=> 2-C-Methyl-D-erythritol 2,4-cyclodiphosphate + Reduced flavodoxin (R10859, EC 1.17.7.3). Catalysed by (E)-4-hydroxy-3-methylbut-2-enyl-diphosphate synthase: ispG.
7) 1-Hydroxy-2-methyl-2-butenyl 4-diphosphate => Isopentenyl diphosphate. 1-Hydroxy-2-methyl-2-butenyl 4-diphosphate + 2 Reduced ferredoxin + 2 H+ <=> Isopentenyl diphosphate + 2 Oxidized ferredoxin + H2O (R05884, EC 1.17.7.4). Catalysed by 4-hydroxy-3-methylbut-2-en-1-yl diphosphate reductase: ispH (U875_04415), U875_16995.
8) Isopentenyl diphosphate <=> Dimethylallyl diphosphate. Reaction R01123. No gene is listed for this step.

Reaction sequence 2 (genes listed for only part of it):
1) Dimethylallyl diphosphate + Isopentenyl diphosphate => Geranyl diphosphate. Dimethylallyl diphosphate + Isopentenyl diphosphate <=> Diphosphate + Geranyl diphosphate (R01658, EC 2.5.1.1). Catalysed by farnesyl diphosphate synthase: U875_08005.
2) Geranyl diphosphate + Isopentenyl diphosphate => trans,trans-Farnesyl diphosphate. Geranyl diphosphate + Isopentenyl diphosphate <=> Diphosphate + trans,trans-Farnesyl diphosphate (R02003, EC 2.5.1.10). Catalysed by farnesyl diphosphate synthase: U875_08005.
3) trans,trans-Farnesyl diphosphate + Isopentenyl diphosphate => Geranylgeranyl diphosphate. Reaction R02061. No gene is listed for this step.

Further reactions:
Acetyl-CoA <=> Acetoacetyl-CoA. 2 Acetyl-CoA <=> CoA + Acetoacetyl-CoA (R00238, EC 2.3.1.9). Catalysed by acetyl-CoA C-acetyltransferase: U875_04905, U875_05060, U875_10035, U875_10060, U875_10375, U875_20620, U875_21625, U875_23095.
trans-Anhydromevalonate 5-phosphate => Isopentenyl phosphate. trans-Anhydromevalonate 5-phosphate <=> Isopentenyl phosphate + CO2 (R12895, EC 4.1.1.126). Catalysed by flavin prenyltransferase: U875_01200.
1-Hydroxy-2-methyl-2-butenyl 4-diphosphate => Dimethylallyl diphosphate. Dimethylallyl diphosphate + 2 Oxidized ferredoxin + H2O <=> 1-Hydroxy-2-methyl-2-butenyl 4-diphosphate + 2 Reduced ferredoxin + 2 H+ (R08210, EC 1.17.7.4). Catalysed by 4-hydroxy-3-methylbut-2-en-1-yl diphosphate reductase: ispH, U875_16995.
trans,trans-Farnesyl diphosphate => di-trans,poly-cis-Undecaprenyl diphosphate. trans,trans-Farnesyl diphosphate + 8 Isopentenyl diphosphate <=> di-trans,poly-cis-Undecaprenyl diphosphate + 8 Diphosphate (R06447, EC 2.5.1.31). Catalysed by undecaprenyl diphosphate synthase: U875_13025.
trans,trans-Farnesyl diphosphate => all-trans-Octaprenyl diphosphate. trans,trans-Farnesyl diphosphate + 5 Isopentenyl diphosphate <=> all-trans-Octaprenyl diphosphate + 5 Diphosphate (R09248, EC 2.5.1.90). Catalysed by octaprenyl-diphosphate synthase: U875_02050.
S-Farnesyl protein => Protein C-terminal S-farnesyl-L-cysteine. S-Farnesyl protein + H2O <=> Protein C-terminal S-farnesyl-L-cysteine + Peptide (R09845, EC 3.4.24.84). Catalysed by STE24 endopeptidase: U875_15780.

Compounds on the reference map, across all species:
Pyruvate; Acetyl-CoA; D-Glyceraldehyde 3-phosphate; Isopentenyl diphosphate; Dimethylallyl diphosphate; Acetoacetyl-CoA; Geranyl diphosphate; Geranylgeranyl diphosphate; (S)-3-Hydroxy-3-methylglutaryl-CoA; (R)-Mevalonate; trans,trans-Farnesyl diphosphate; (R)-5-Phosphomevalonate; (2E,6E)-Farnesol; (R)-5-Diphosphomevalonate; all-trans-Hexaprenyl diphosphate; cis-1,4-Polyisoprene; 2-trans,6-trans-Farnesal; all-trans-Nonaprenyl diphosphate; all-trans-Octaprenyl diphosphate; all-trans-Heptaprenyl diphosphate; Protein C-terminal S-farnesyl-L-cysteine; di-trans,poly-cis-Undecaprenyl diphosphate; Protein C-terminal S-farnesyl-L-cysteine methyl ester; Phytyl diphosphate; ditrans,polycis-Polyprenyl diphosphate; Polyprenol; 2-C-Methyl-D-erythritol 4-phosphate; 4-(Cytidine 5'-diphospho)-2-C-methyl-D-erythritol; 2-Phospho-4-(cytidine 5'-diphospho)-2-C-methyl-D-erythritol; 1-Deoxy-D-xylulose 5-phosphate; 2-C-Methyl-D-erythritol 2,4-cyclodiphosphate; 1-Hydroxy-2-methyl-2-butenyl 4-diphosphate; Isoprene; 2-cis,6-trans-Farnesyl diphosphate; all-trans-Decaprenyl diphosphate; trans,octacis-Decaprenyl diphosphate; Farnesylcysteine; 2-cis,6-cis-Farnesyl diphosphate; tritrans,heptacis-Undecaprenyl diphosphate; trans,polycis-Polyprenyl diphosphate; S-Farnesyl protein; trans,trans-Farnesyl phosphate; Isopentenyl phosphate; (R)-Mevalonate 3-phosphate; (R)-Mevalonate 3,5-bisphosphate; trans-Anhydromevalonate 5-phosphate

This pathway is Terpenoid backbone biosynthesis - Pandoraea pnomenusa 3kgm.
KEGG pathway ppk00900
Class: Metabolism > Metabolism of terpenoids and polyketides

Terpenoids, also known as isoprenoids, are a large class of natural products consisting of isoprene (C5) units. There are two biosynthetic pathways, the mevalonate pathway and the non-mevalonate pathway or the MEP/DOXP pathway, for the terpenoid building blocks: isopentenyl diphosphate (IPP) and dimethylallyl diphosphate (DMAPP). The action of prenyltransferases then generates higher-order building blocks: geranyl diphosphate (GPP), farsenyl diphosphate (FPP), and geranylgeranyl diphosphate (GGPP), which are the precursors of monoterpenoids (C10), sesquiterpenoids (C15), and diterpenoids (C20), respectively. Condensation of these building blocks gives rise to the precursors of sterols (C30) and carotenoids (C40). The MEP/DOXP pathway is absent in higher animals and fungi, but in green plants the MEP/DOXP and mevalonate pathways co-exist in separate cellular compartments. The MEP/DOXP pathway, operating in the plastids, is responsible for the formation of essential oil monoterpenes and linalyl acetate, some sesquiterpenes, diterpenes, and carotenoids and phytol. The mevalonate pathway, operating in the cytosol, gives rise to triterpenes, sterols, and most sesquiterpenes.

Related pathways:
Glycolysis / Gluconeogenesis; Ubiquinone and other terpenoid-quinone biosynthesis; Cysteine and methionine metabolism; Carotenoid biosynthesis
